1353.8 (emmamglass/PATHGENN): Benzoate degradation
Organism: Enterococcus gallinarum
9 reactions and 11 genes.
The model file names no subsystems; reactions are grouped by the subsystem or pathway that their identifiers have in BiGG, VMH, KEGG or MetaCyc, so a group may be only a fragment of its pathway.
Gene identifiers with a prefix, such as ega:AL523_13910, appear to be sequence matches in KEGG and can belong to other species.

- 4-Carboxymuconolactone + H+ -> 3-oxoadipate-enol-lactone + CO2 in the cytosol. 4-Carboxymuconolactone carboxy-lyase (EC 4.1.1.44), encoded by ega:AL523_13910 or rsc:RCFBP_11121 or ega:AL523_12220 or lmu:LBLM1_05450 or vbc:C5Q97_18630.
- 3-oxoadipate-enol-lactone + H2O <-> 3-Oxoadipate + H+ in the cytosol. 4-Carboxymethylbut-3-en-4-olide enol-lactonohydrolase (EC 3.1.1.24), encoded by pkc:PKB_4072.
- cis,cis-Muconate + H+ <-> (+)-Muconolactone in the cytosol. 2,5-Dihydro-5-oxofuran-2-acetate lyase (decyclizing) (EC 5.5.1.1), encoded by aka:TKWG_19600.
- Catechol + O2 -> 2-Hydroxymuconic semialdehyde + H+ in the cytosol. Catechol:oxygen 2,3-oxidoreductase(decyclizing) (EC 1.13.11.2), encoded by ega:AL523_07100 or ega:AL523_11745.
- 3-Sulfocatechol + H2O + O2 -> 2 H+ + Sulfite + 2-Hydroxymuconate in the cytosol. 2,3-dihydroxybenzenesulfonate 2,3-dioxygenase (EC 1.13.11.2), encoded by ega:AL523_07100 or ega:AL523_11745.
- 2-Hydroxymuconate <-> 4-Oxalocrotonate in the cytosol. 4-oxalocrotonate tautomerase (EC 5.3.2.-, 5.3.2.6), encoded by ecas:ECBG_00786.
- Parapyruvate <-> 2 Pyruvate in the cytosol. 4-Hydroxy-4-Methyl-2-Oxoglutarate Pyruvate-Lyase (Pyruvate-Forming) (EC 4.1.3.17), encoded by stre:GZL_00903.
- 4-Carboxy-4-hydroxy-2-oxoadipate <-> Pyruvate + Oxaloacetate in the cytosol. 4-Carboxy-4-Hydroxy-2-Oxoadipate Oxaloacetate-Lyase (Pyruvate-Forming) (EC 4.1.3.17), encoded by stre:GZL_00903.
- NADPH + O2 + H+ + 4-Hydroxybenzoate -> Protocatechuate + H2O + NADP in the cytosol. 4-Hydroxybenzoate,Nadph:Oxygen Oxidoreductase (3-Hydroxylating) (EC 1.14.13.2, 1.14.13.33), no gene assigned.

Genes: ega:AL523_13910, rsc:RCFBP_11121, ega:AL523_12220, lmu:LBLM1_05450, vbc:C5Q97_18630, ecas:ECBG_00786, aka:TKWG_19600, ega:AL523_07100, ega:AL523_11745, pkc:PKB_4072, stre:GZL_00903